One subsystem of AGORA2 Helicobacter pylori Hp P 13b, a genome-scale metabolic model of Helicobacter pylori Hp P 13b, version 2.01: 4 reactions and 5 genes.
Reactions are grouped by the subsystem they have in other AGORA2 strains.

- NAD+ + All-trans-Retinol ⇌ H+ + NADH + All-trans-Retinal in the cytoplasm. Retinol Dehydrogenase (All-Trans) (EC 1.1.1.1, 1.1.1.105), encoded by AYS36_RS02975 or AYS36_RS07430.
- All-trans-Retinol ⇌ 11-cis-retinol in the cytoplasm. Retinol Isomerase (11-Cis) (EC 5.2.1.7), encoded by WP_000161085.1.
- Palmitoyl-CoA (n-C16:0CoA) + 11-cis-retinol ⇌ 11-Cis-Retinyl-Palmitate + CoA in the cytoplasm. Long-Chain-Alcohol O-Fatty-Acyltransferase (EC 2.3.1.75, 2.3.1.76, 2.3.1.135), encoded by WP_001191471.1 or AYS36_RS05580.
- Acyl coenzyme A + All-trans-Retinol ⇌ Retinyl Ester + CoA + H+ in the cytoplasm. Acyl-CoA:retinol O-acyltransferase, encoded by WP_001191471.1 or AYS36_RS05580.

Genes: WP_001191471.1, AYS36_RS05580, AYS36_RS02975, AYS36_RS07430, WP_000161085.1

Subsystem: Vitamin A metabolism